One subsystem of GCA_900200035.1 (dienerlab/2026_strain_course), a genome-scale metabolic model of an organism or community that the file does not name: 18 reactions and 16 genes.

reaction | equation | compartment | EC | gene rule | PMID
Propanoate:CoA ligase (AMP-forming) | ATP + CoA + Propionate => PPi + H+ + AMP + Propionyl-CoA | cytosol | 6.2.1.17 | FZTC01000009_1_87 | -
L-Leucine:2-oxoglutarate aminotransferase | 2-Oxoglutarate + L-Leucine <=> L-Glutamate + 4MOP | cytosol | 2.6.1.6, 2.6.1.42 | FZTC01000007_1_6 or FZTC01000009_1_54 or FZTC01000015_1_898 | -
L-Valine:2-oxoglutarate aminotransferase | 2-Oxoglutarate + L-Valine <=> L-Glutamate + 3-Methyl-2-oxobutanoate | cytosol | 2.6.1.6, 2.6.1.42 | FZTC01000007_1_6 or FZTC01000009_1_54 or FZTC01000015_1_898 | -
L-Isoleucine:2-oxoglutarate aminotransferase | 2-Oxoglutarate + L-Isoleucine <=> L-Glutamate + 3MOP | cytosol | 2.6.1.6, 2.6.1.42 | FZTC01000007_1_6 or FZTC01000009_1_54 or FZTC01000015_1_898 | -
2,3-Dihydroxy-3-methylbutanoate hydro-lyase | 2,3-Dihydroxy-isovalerate => H2O + 3-Methyl-2-oxobutanoate | cytosol | 4.2.1.9 | FZTC01000007_1_7 or FZTC01000020_1_155 | -
ATP:propanoate adenylyltransferase | ATP + Propionate => PPi + Propionyladenylate | cytosol | 6.2.1.17 | FZTC01000009_1_87 | -
Propionyladenylate:CoA propionyltransferase | CoA + Propionyladenylate => H+ + AMP + Propionyl-CoA | cytosol | 6.2.1.17 | FZTC01000009_1_87 | -
(R)-2,3-Dihydroxy-3-methylbutanoate hydro-lyase | (2R)-2,3-dihydroxy-3-methylbutanoate => H2O + 3-Methyl-2-oxobutanoate | cytosol | 4.2.1.9 | FZTC01000007_1_7 or FZTC01000020_1_155 | -
pyruvate:pyruvate acetaldehydetransferase (decarboxylating) | H+ + 2 Pyruvate => CO2 + ALCTT | cytosol | 2.2.1.6 | (FZTC01000003_1_12 or FZTC01000007_1_4 or FZTC01000014_1_234 or FZTC01000015_1_320 or FZTC01000015_1_840 or FZTC01000019_1_692) and FZTC01000014_1_235 | -
2-Acetolactate pyruvate-lyase (carboxylating) | ALCTT + TPP <=> Pyruvate + 2-Hydroxyethyl-ThPP | cytosol | 2.2.1.6 | (FZTC01000003_1_12 or FZTC01000007_1_4 or FZTC01000014_1_234 or FZTC01000015_1_320 or FZTC01000015_1_840 or FZTC01000019_1_692) and FZTC01000014_1_235 | -
pyruvate:thiamin diphosphate acetaldehydetransferase (decarboxylating) | H+ + Pyruvate + TPP => CO2 + 2-Hydroxyethyl-ThPP | cytosol | 1.2.4.1 | (FZTC01000003_1_12 or FZTC01000007_1_4 or FZTC01000014_1_234 or FZTC01000015_1_320 or FZTC01000015_1_840 or FZTC01000019_1_692) and (FZTC01000014_1_235 or FZTC01000019_1_315) and FZTC01000019_1_314 | -
(S)-2-Aceto-2-hydroxybutanoate pyruvate-lyase (carboxylating) | 2-Hydroxyethyl-ThPP + 2-Oxobutyrate <=> TPP + 2-Aceto-2-hydroxybutanoate | cytosol | 2.2.1.6 | (FZTC01000003_1_12 or FZTC01000007_1_4 or FZTC01000014_1_234 or FZTC01000015_1_320 or FZTC01000015_1_840 or FZTC01000019_1_692) and FZTC01000014_1_235 | -
(S)-2-Acetolactate pyruvate-lyase (carboxylating) | TPP + (2S)-2-hydroxy-2-methyl-3-oxobutanoate <=> Pyruvate + 2-Hydroxyethyl-ThPP | cytosol | 2.2.1.6 | (FZTC01000003_1_12 or FZTC01000007_1_4 or FZTC01000014_1_234 or FZTC01000015_1_320 or FZTC01000015_1_840 or FZTC01000019_1_692) and FZTC01000014_1_235 | -
pyruvate:2-oxobutanoate acetaldehydetransferase (decarboxylating) | H+ + Pyruvate + 2-Oxobutyrate => CO2 + 2-Aceto-2-hydroxybutanoate | cytosol | 2.2.1.6 | (FZTC01000003_1_12 or FZTC01000007_1_4 or FZTC01000014_1_234 or FZTC01000015_1_320 or FZTC01000015_1_840 or FZTC01000019_1_692) and FZTC01000014_1_235 | -
ketol-acid reductoisomerase (2-Acetolactate) | H+ + NADPH + 2-Aceto-2-hydroxybutanoate <=> NADP + 2,3-Dihydroxy-3-methylvalerate | cytosol | 1.1.1.86 | FZTC01000007_1_10 | -
(R)-2,3-Dihydroxy-3-methylpentanoate hydro-lyase | 2,3-Dihydroxy-3-methylvalerate => H2O + 3MOP | cytosol | 4.2.1.9 | FZTC01000007_1_7 or FZTC01000020_1_155 | -
dihydroxy-acid dehydratase (2,3-dihydroxy-3-methylpentanoate) | 2,3-Dihydroxy-3-methylvalerate => H2O + (R)-2-Oxo-3-methylpentanoate | cytosol | 4.2.1.9 | FZTC01000007_1_7 or FZTC01000020_1_155 | -
pyruvate:pyruvate acetaldehydetransferase (decarboxylating) | H+ + 2 Pyruvate => CO2 + (2S)-2-hydroxy-2-methyl-3-oxobutanoate | cytosol | 2.2.1.6 | (FZTC01000003_1_12 or FZTC01000007_1_4 or FZTC01000014_1_234 or FZTC01000015_1_320 or FZTC01000015_1_840 or FZTC01000019_1_692) and FZTC01000014_1_235 | -

Subsystem: L-isoleucine biosynthesis IV